A KEGG organism pathway
Organism: Staphylococcus aureus subsp. aureus ST228/10497 (MRSA) (Prokaryotes > Bacteria > Bacilli > Staphylococcus)
The steps and any description are KEGG's general ones. This genome's genes are matched to them by orthology.

## Reactions
Lactoyl-CoA => (S)-Lactate. Lactoyl-CoA + Acetate <=> (S)-Lactate + Acetyl-CoA (R05508, EC 2.8.3.1). Catalysed by propionate CoA-transferase: SAI2T2_1001800.
3-Vinylcatechol => 2-Hydroxy-6-oxoocta-2,4,7-trienoate. 3-Vinylcatechol + Oxygen <=> 2-Hydroxy-6-oxoocta-2,4,7-trienoate (R05404, EC 1.13.11.2). Catalysed by catechol 2,3-dioxygenase: SAI2T2_1018780.

This pathway is Styrene degradation - Staphylococcus aureus subsp. aureus ST228/10497 (MRSA).
KEGG pathway sauj00643
Class: Metabolism > Xenobiotics biodegradation and metabolism
